Reactions with no subsystem in an organism or community that the file does not name (part 2 of 2)
Subsystem of gapfilled_cpd15540_c0 (C-CoMP-STC/GEM-mit1002), a genome-scale metabolic model of an organism or community that the file does not name. It holds 320 reactions and 235 genes.

- L-Glutamate + H+ + L-3-Cyanoalanine -> H2O + CO2 + gamma-Glutamyl-3-aminopropiononitrile in the cytosol. gamma-glutamyltranspeptidase family protein (EC 2.3.2.2), encoded by 521 or 1529 or 2173 or 402.
- 2-Oxoglutarate + alpha,omega-Diamine <-> L-Glutamate + omega-Aminoaldehyde in the cytosol. diamine:2-oxoglutarate aminotransferase (EC 2.6.1.29), no gene assigned.
- H2O + ala-L-Thr-L <-> L-Alanine + L-Threonine in the cytosol. methionyl aminopeptidase, encoded by 1614 or 1614 or 3567 or 2371 or 1948 or 977 or 3092 or 3178.
- H2O + Ala-Gln <-> L-Alanine + L-Glutamine in the cytosol. aminopeptidase (EC 3.4.13.18), encoded by 1614 or 1614 or 3567 or 2371 or 1948 or 977 or 3092 or 3178.
- H2O + ala-L-asp-L <-> L-Alanine + L-Aspartate in the cytosol. aminopeptidase (EC 3.4.13.18), encoded by 1614 or 1614 or 3567 or 2371 or 1948 or 977 or 3092 or 3178.
- H2O + Ala-His <-> L-Alanine + L-Histidine in the cytosol. aminopeptidase (EC 3.4.13.18), encoded by 1614 or 1614 or 3567 or 2371 or 1948 or 977 or 3092 or 3178.
- H2O + H+ + met-L-ala-L <-> L-Alanine + L-Methionine in the cytosol. methionyl aminopeptidase, encoded by 1614 or 1614 or 3567 or 2371 or 1948 or 977 or 3092 or 3178.
- H2O + L-Methionine + trdox <-> trdrd + L-Methionine (R)-S-oxide in the cytosol. L-methionine:thioredoxin-disulfide S-oxidoreductase [L-methionine (R)-S-oxide-forming] (EC 1.8.4.14), encoded by 1942.
- H2S2O3 + O-Acetyl-L-serine + trdrd -> Acetate + H+ + Sulfite + L-Cysteine + trdox in the cytosol. O3-acetyl-L-serine:thiosulfate 2-amino-2-carboxyethyltransferase (reducing, L-cysteine-forming) (EC 2.5.1.47, 2.5.1.49), encoded by 2152.
- 3-phosphoadenylylsulfate + glutaredoxin (reduced) <-> Adenosine 3-5-bisphosphate + H+ + Sulfite + glutaredoxin (oxidized) in the cytosol. phosphoadenylyl-sulfate reductase (glutaredoxin) (EC 1.8.4.8), encoded by 473.
- H2O + Adenosine 3-5-bisphosphate -> Phosphate + AMP in the cytosol. Adenosine 3',5'-bisphosphate 3'-phosphohydrolase (EC 3.1.3.7), encoded by 1233 or 3872.
- UDP + glutaredoxin (reduced) <-> H2O + dUDP + glutaredoxin (oxidized) in the cytosol. ribonucleoside-diphosphate reductase (UDP) (glutaredoxin), encoded by 473.
- GDP + glutaredoxin (reduced) <-> H2O + dGDP + glutaredoxin (oxidized) in the cytosol. ribonucleoside-diphosphate reductase (GDP) (glutaredoxin), encoded by 473.
- H2O + trdox + Peptide-L-methionine <-> trdrd + Peptide-L-methionine (R)-S-oxide in the cytosol. peptide-methionine:thioredoxin-disulfide S-oxidoreductase (EC 1.8.4.12), encoded by 2313.
- APS + trdrd -> AMP + H+ + Sulfite + trdox in the cytosol. AMP,sulfite:thioredoxin-disulfide oxidoreductase(adenosine-5'-phosphosulfate-forming) (EC 1.8.4.10), encoded by 3265.
- H2O2 + trdrd -> 2 H2O + trdox in the cytosol. hydrogen peroxide reductase (thioredoxin) (EC 1.11.1.-), encoded by 2124.
- H2O + Gly-Met <-> Glycine + L-Methionine in the cytosol. aminopeptidase (EC 3.4.13.18), encoded by 1614 or 1614 or 3567 or 2371 or 1948 or 977 or 3092 or 3178.
- H2O + Gly-Leu <-> Glycine + L-Leucine in the cytosol. Gly-Leu aminopeptidase (EC 3.4.11.2), encoded by 1614 or 1614 or 3567 or 2371 or 1948 or 977 or 3092 or 3178.
- H2O + gly-asn-L <-> Glycine + L-Asparagine in the cytosol. methionyl aminopeptidase, encoded by 1614 or 1614 or 3567 or 2371 or 1948 or 977 or 3092 or 3178.
- Acetyl-CoA + Glycine <-> CoA + 2-Amino-acetoacetate in the cytosol. Acetyl-CoA:glycine C-acetyltransferase (EC 2.3.1.29), no gene assigned.
- NAD + L-Threonine <-> NADH + H+ + 2-Amino-acetoacetate in the cytosol. rxn11130, no gene assigned.
- O2 + L-Phenylalanine + Tetrahydrobiopterin -> L-Tyrosine + 4a-Hydroxytetrahydrobiopterin in the cytosol. L-phenylalanine,tetrahydrobiopterin:oxygen oxidoreductase(4-hydroxylating) (EC 1.14.16.1), encoded by 1115.
- 4a-Hydroxytetrahydrobiopterin <-> H2O + Dihydrobiopterin in the cytosol. 4a-hydroxytetrahydrobiopterin hydro-lyase (EC 4.2.1.96), encoded by 1694.
- H2O + ATP + GTP + Sulfate -> Phosphate + PPi + GDP + H+ + APS in the cytosol. Sulfate adenyltransferase, encoded by 1232 and 1235.
- FADH2 + Ubiquinone-8 -> FAD + H+ + Ubiquinol-8 in the cytosol. succinate dehyrdogenase, encoded by 1866 or 1865.
- 12-methyl-3-hydroxy-tetra-decanoyl-ACP <-> H2O + 12-methyl-trans-tetra-dec-2-enoyl-ACP in the cytosol. 12-methyl-3-hydroxy-tetra-decanoyl-ACP hydro-lyase (EC 4.2.1.0), encoded by 1960.
- H2O + LACT <-> D-Glucose + Galactose in the cytosol. Lactose galactohydrolase (EC 3.2.1.108, 3.2.1.23), encoded by 225.
- Maltose + Maltohexaose <-> D-Glucose + Maltoheptaose in the cytosol. Amylomaltase (maltohexaose) (EC 2.4.1.25), encoded by 2317.
- H2O + Bis(5'-adenosyl) pentaphosphate <-> ATP + ADP in the cytosol. P1,P5-bis(5'-adenosyl)pentaphosphate nucleotidohydrolase (ATP-forming) (EC 3.6.1.61), encoded by 759.
- 8-methyl-3-hydroxy-decanoyl-ACP <-> H2O + 8-methyl-trans-dec-2-enoyl-ACP in the cytosol. 8-methyl-3-hydroxy-decanoyl-ACP hydro-lyase (EC 4.2.1.0), encoded by 1960.
- S-Adenosyl-L-methionine + Tetrahydropteroyltri-L-glutamate -> S-Adenosyl-homocysteine + H+ + 5-Methyltetrahydropteroyltri-L-glutamate in the cytosol. Methyltransferase (EC 2.1.1.-), encoded by 2265.
- ATP + 1,2-Diacyl-sn-glycerol ditetradec-7-enoyl -> ADP + 1,2-ditetradec-7-enoyl-sn-glycerol 3-phosphate in the cytosol. diacylglycerol kinase (n-C14:1) (EC 2.7.1.107), encoded by 2042 or 292.
- CTP + 1,2-ditetradec-7-enoyl-sn-glycerol 3-phosphate -> PPi + H+ + CDP-1,2-ditetradec-7-enoylglycerol in the cytosol. CDP-diacylglycerol synthetase (n-C14:1) (EC 2.7.7.41), encoded by 983.
- ATP + 1,2-Dianteisoheptadecanoyl-sn-glycerol <-> ADP + 1,2-dianteisoheptadecanoyl-sn-glycerol 3-phosphate in the cytosol. anteisoheptadecanoyl-Diacylglycerol kinase (EC 2.7.1.107), encoded by 2042 or 292.
- CTP + 1,2-dianteisoheptadecanoyl-sn-glycerol 3-phosphate -> PPi + H+ + CDP-1,2-dianteisoheptadecanoylglycerol in the cytosol. anteisoheptadecanoyl-phosphatidate cytidylyltransferase (EC 2.7.7.41), encoded by 983.
- 5-methyl-3-hydroxy-hexanoyl-ACP <-> H2O + 5-methyl-trans-hex-2-enoyl-ACP in the cytosol. 5-methyl-3-hydroxy-hexanoyl-ACP hydro-lyase (EC 4.2.1.0), encoded by 1960 or 988.
- FADH2 + Tiglyl-CoA -> FAD + H+ + 2-Methylbutyryl-CoA in the cytosol. Branched-chain acyl-CoA dehydrogenase (EC 1.3.99.12), encoded by 1899.
- 7-methyl-3-hydroxy-octanoyl-ACP <-> H2O + 7-methyl-trans-oct-2-enoyl-ACP in the cytosol. 7-methyl-3-hydroxy-octanoyl-ACP hydro-lyase (EC 4.2.1.0), encoded by 988 or 1960.
- H2O + ATP + Selenomethionine -> Phosphate + PPi + H+ + Se-Adenosylselenomethionine in the cytosol. ATP:L-selenomethione S-adenosyltransferase (EC 2.5.1.6), encoded by 838.
- NAD + TTP -> NADP + H+ + dTDP in the cytosol. NAD kinase (dTTP) (EC 2.7.1.23), encoded by 1392.
- 24 UDP-N-acetylglucosamine + Palmitoyllipoteichoic acid (n=24), linked, unsubstituted <-> 24 UDP + Palmitoyllipoteichoic acid (n=24), linked, N-acetyl-D-glucosamine in the cytosol. palmitoyl-lipoteichoic acid synthesis (n=24), linked, N-acetylglucosamine substituted (EC 2.7.8.-), encoded by 953.
- H2O + gly-pro-L -> Glycine + L-Proline in the cytosol. methionyl aminopeptidase, encoded by 1614 or 1614 or 3567 or 2371 or 1948 or 977 or 3092 or 3178.
- L-Proline + Ubiquinone-8 -> H+ + 1-Pyrroline-5-carboxylate + Ubiquinol-8 in the cytosol. proline oxidase (EC 1.5.1.2), encoded by 617.
- ATP + CoA + fa4 -> PPi + AMP + fa4coa in the cytosol. FACOAL150(anteiso) (EC 6.2.1.3), encoded by 2502 or 3251 or 2279 or 2454 or 744 or 2455 or 781.
- H2O + N-Acetyl-D-glucosamine(anhydrous)N-Acetylmuramyl-tetrapeptide <-> N-Acetyl-D-glucosamine + 1,6-anhydrous-N-Acetylmuramyl-tetrapeptide in the cytosol. N-Acetyl-D-glucosamine(anhydrous)N-Acetylmuramyl-tetrapeptide beta -1,4-N-acetylglucosaminidase, encoded by 1578 or 523.
- H2O + 1,6-anhydrous-N-Acetylmuramyl-tetrapeptide <-> L-alanine-D-glutamate-meso-2,6-diaminoheptanedioate-D-alanine + 1,6-anhydrous-N-Acetylmuramate in the cytosol. anhydrous-N-Acetylmuramyl-tetrapeptide amidase, encoded by 2903 or 3032 or 3670.
- ATP + UDP-MurNAc + L-alanine-D-glutamate-meso-2,6-diaminoheptanedioate-D-alanine -> ADP + Phosphate + H+ + UDP-N-acetylmuramoyl-L-alanyl-D-gamma-glutamyl-meso-2,6-diaminopimelate-D-alanine in the cytosol. UDP-N-acetylmuramate:L-alanyl-gamma-D-glutamyl-meso-diaminopimelate-D-alanine ligase, encoded by 161.
- H2O + N-Acetyl-D-glucosamine(anhydrous)N-Acetylmuramyl-tetrapeptide <-> L-alanine-D-glutamate-meso-2,6-diaminoheptanedioate-D-alanine + N-Acetyl-D-glucosamine(anhydrous)N-Acetylmuramic acid in the cytosol. N-Acetyl-D-glucosamine(anhydrous)N-Acetylmuramyl-tetrapeptide amidase, encoded by 3032 or 3670 or 2903.
- H2O + N-Acetyl-D-glucosamine(anhydrous)N-Acetylmuramyl-tripeptide <-> L-alanine-D-glutamate-meso-2,6-diaminoheptanedioate + N-Acetyl-D-glucosamine(anhydrous)N-Acetylmuramic acid in the cytosol. N-Acetyl-D-glucosamine(anhydrous)N-Acetylmuramyl-tripeptide amidase, encoded by 2903 or 3032 or 3670.
- H2O + 1,6-anhydrous-N-Acetylmuramyl-tripeptide <-> L-alanine-D-glutamate-meso-2,6-diaminoheptanedioate + 1,6-anhydrous-N-Acetylmuramate in the cytosol. anhydrous-N-Acetylmuramyl-tripeptide amidase, encoded by 2903 or 3032 or 3670.
- H2O + ATP + 1,6-anhydrous-N-Acetylmuramate -> ADP + MurNAc 6-phosphate in the cytosol. 1,6-anhydrous-N-Acetylmuramate kinase, encoded by 3047.
- (R)-3-Hydroxyacyl-[acyl-carrier protein] <-> H2O + But-2-enoyl-[acyl-carrier protein] in the cytosol. 3-hydroxyacyl-[acyl-carrier-protein] dehydratase (n-C4:0) (EC 4.2.1.58), encoded by 1960.
- L-Lactate + Ubiquinone-8 -> Pyruvate + Ubiquinol-8 in the cytosol. lactate oxidation (EC 1.1.2.3), encoded by 3189 or 3602 or 3221.
- ATP + 1,2-Diisopentadecanoyl-sn-glycerol <-> ADP + 1,2-diisopentadecanoyl-sn-glycerol 3-phosphate in the cytosol. isopentadecanoyl-Diacylglycerol kinase (EC 2.7.1.107), encoded by 2042 or 292.
- CTP + 1,2-diisopentadecanoyl-sn-glycerol 3-phosphate -> PPi + H+ + CDP-1,2-diisopentadecanoylglycerol in the cytosol. isopentadecanoyl-phosphatidate cytidylyltransferase (EC 2.7.7.41), encoded by 983.
- 24 UDP-N-acetylglucosamine + Anteisopentadecanoyllipoteichoic acid (n=24), linked, unsubstituted <-> 24 UDP + Anteisopentadecanoyllipoteichoic acid (n=24), linked, N-acetyl-D-glucosamine in the cytosol. anteisopentadecanoyl-lipoteichoic acid synthesis (n=24), linked, N-acetylglucosamine substituted (EC 2.7.8.-), encoded by 953.
- ATP + 1,2-Diacyl-sn-glycerol dihexadecanoyl -> ADP + 1,2-dihexadecanoyl-sn-glycerol 3-phosphate in the cytosol. diacylglycerol kinase (n-C16:0) (EC 2.7.1.107), encoded by 2042 or 292.
- CTP + 1,2-dihexadecanoyl-sn-glycerol 3-phosphate -> PPi + H+ + CDP-1,2-dihexadecanoylglycerol in the cytosol. CDP-diacylglycerol synthetase (n-C16:0) (EC 2.7.7.41), encoded by 983.
- ATP + NH3 + Undecaprenyl-diphospho-N-acetylmuramoyl-(N-acetylglucosamine)-L-alanyl-D-glutamyl-L-lysyl-D-alanyl-D-alanine -> ADP + Phosphate + H+ + Undecaprenyl-diphospho-N-acetylmuramoyl-(N-acetylglucosamine)-L-alanyl-D-glutaminyl-L-lysyl-D-alanyl-D-alanine in the cytosol. Undecaprenyl-diphospho-N-acetylmuramoyl-(N-acetylglucosamine)- (EC 6.3.1.2), encoded by 3079.
- 11-methyl-3-hydroxy-dodecanoyl-ACP <-> H2O + 11-methyl-trans-dodec-2-enoyl-ACP in the cytosol. 11-methyl-3-hydroxy-dodecanoyl-ACP hydro-lyase (EC 4.2.1.0), encoded by 1960 or 988.
- H+ + dATP + GMP <-> GDP + dADP in the cytosol. guanylate kinase (GMP:dATP), encoded by 101.
- 6-methyl-3-hydroxy-octanoyl-ACP <-> H2O + 6-methyl-trans-oct-2-enoyl-ACP in the cytosol. 6-methyl-3-hydroxy-octanoyl-ACP hydro-lyase (EC 4.2.1.0), encoded by 1960.
- (R)-3-hydroxy-cis-dodec-5-enoyl-[acyl-carrier protein] <-> H2O + trans-3-cis-5-dodecenoyl-[acyl-carrier protein] in the cytosol. 3-hydroxyacyl-[acyl-carrier-protein] dehydratase (n-C12:1) (EC 4.2.1.61), encoded by 988 or 1960.
- H2O + two linked disacharide pentapeptide and tetrapeptide murein units (uncrosslinked, middle of chain) <-> D-Alanine + two linked disacharide tetrapeptide murein units (uncrosslinked, middle of chain) in the cytosol. murein D,D-carboxypeptidase (murein5p4p) (periplasm) (EC 3.4.16.4), encoded by 1771 or 1826.
- H2O + two disacharide linked murein units, pentapeptide crosslinked tetrapeptide (A2pm->D-ala) (middle of chain) <-> D-Alanine + two disacharide linked murein units, tetrapeptide corsslinked tetrapeptide (A2pm->D-ala) (middle of chain) in the cytosol. murein D,D-carboxypeptidase (murein5px4p) (periplasm) (EC 3.4.16.4), encoded by 1771 or 1826.
- H2O + two disacharide linked murein units, tetrapeptide corsslinked tetrapeptide (A2pm->D-ala) (middle of chain) <-> two linked disacharide tetrapeptide murein units (uncrosslinked, middle of chain) in the cytosol. murein D,D-endopeptidase (murein4px4p) (periplasm), encoded by 1771 or 1826.
- (R)-3-hydroxy-cis-vacc-11-enoyl-[acyl-carrier protein] <-> H2O + trans-3-cis-11-vacceoyl-[acyl-carrier protein] in the cytosol. 3-hydroxyacyl-[acyl-carrier-protein] dehydratase (n-C18:1) (EC 4.2.1.61), encoded by 1960.
- O2 + 4 H+ + 4 Cytochrome c2+ -> 2 H2O + 4 Cytochrome c3+ in the cytosol. Ferrocytochrome-c:oxygen oxidoreductase (EC 1.7.2.1, 1.9.3.1), encoded by 4027 or 3914 or 3911 or 4028 or 4028 or 3913.
- 14-methyl-3-hydroxy-hexa-decanoyl-ACP <-> H2O + 14-methyl-trans-hexa-dec-2-enoyl-ACP in the cytosol. 14-methyl-3-hydroxy-hexa-decanoyl-ACP hydro-lyase (EC 4.2.1.0), encoded by 988 or 1960.
- H2O + NAD + Aminoacetaldehyde -> NADH + Glycine + 2 H+ in the cytosol. aldehyde dehydrogenase (aminoacetaldehyde, NAD), encoded by 517 or 3212.
- Acetyl-CoA + Maltose -> CoA + Acetyl-maltose in the cytosol. Acetyl-CoA:maltose O-acetyltransferase (EC 2.3.1.79), encoded by 1384.
- H2O + Ala-Leu -> L-Alanine + L-Leucine in the cytosol. aminopeptidase (EC 3.4.13.18), encoded by 1614 or 1614 or 3567 or 2371 or 1948 or 977 or 3092 or 3178.
- 15-methyl-3-hydroxy-hexa-decanoyl-ACP <-> H2O + 15-methyl-trans-hexa-dec-2-enoyl-ACP in the cytosol. 15-methyl-3-hydroxy-hexa-decanoyl-ACP hydro-lyase (EC 4.2.1.0), encoded by 1960 or 988.
- ATP + CoA + fa12 -> PPi + AMP + fa12coa in the cytosol. FACOAL170(anteiso) (EC 6.2.1.3), encoded by 2502 or 3251 or 2279 or 2454 or 744 or 2455 or 781.
- H2O + Tetradecenoyl-CoA -> CoA + 2 H+ + tetradecenoate in the cytosol. fatty-acid-CoA thioesterase (tetradecenoate), encoded by 1938.
- (R)-3-hydroxy-cis-palm-9-eoyl-[acyl-carrier protein] <-> H2O + trans-3-cis-9-palmitoleoyl-[acyl-carrier protein] in the cytosol. 3-hydroxyacyl-[acyl-carrier-protein] dehydratase (n-C16:1) (EC 4.2.1.61), encoded by 1960.
- ATP + Phosphate <-> ADP + PPi in the cytosol. polyphosphate kinase (EC 2.7.4.1), encoded by 850.
- NADP + GDP-L-rhamnose <-> NADPH + H+ + GDP-4-oxo-L-rhamnose in the cytosol. dTDP-6-deoxy-L-mannose:NADP+ 4-oxidoreductase (EC 1.1.1.133), encoded by 3442.
- H2O + NAD + Glyoxalate <-> NADH + 2 H+ + Oxalate in the cytosol. aldehyde dehydrogenase (glyoxylate, NAD), encoded by 517 or 3212.
- ATP + 1,2-Diisohexadecanoyl-sn-glycerol -> ADP + 1,2-diisohexadecanoyl-sn-glycerol 3-phosphate in the cytosol. isohexadecanoyl-Diacylglycerol kinase (EC 2.7.1.107), encoded by 2042 or 292.
- CTP + 1,2-diisohexadecanoyl-sn-glycerol 3-phosphate -> PPi + H+ + CDP-1,2-diisohexadecanoylglycerol in the cytosol. isohexadecanoyl-phosphatidate cytidylyltransferase (EC 2.7.7.41), encoded by 983.
- H2O + 2-Acyl-sn-glycero-3-phosphoglycerol tetradec-7-enoyl -> H+ + Glycerophosphoglycerol + tetradecenoate in the cytosol. Lysophospholipase L2 (2-acylglycerophosphoglycerol, n-C14:1) (EC 3.1.1.5), encoded by 465 or 1262 or 2939.
- ATP + 1,2-Diacyl-sn-glycerol dioctadecanoyl -> ADP + 1,2-dioctadecanoyl-sn-glycerol 3-phosphate in the cytosol. diacylglycerol kinase (n-C18:0) (EC 2.7.1.107), encoded by 2042 or 292.
- CTP + 1,2-dioctadecanoyl-sn-glycerol 3-phosphate -> PPi + H+ + CDP-1,2-dioctadecanoylglycerol in the cytosol. CDP-diacylglycerol synthetase (n-C18:0) (EC 2.7.7.41), encoded by 983.
- NADH + H2O2 + H+ -> 2 H2O + NAD in the cytosol. NADH:hydrogen-peroxide oxidoreductase (EC 1.11.1.1), encoded by 1711 or 1710.
- H2O + 1,3-Bisphospho-D-glycerate -> Phosphate + H+ + 3-Phosphoglycerate in the cytosol. 3-Phospho-D-glyceroyl phosphate phosphohydrolase (EC 3.6.1.7), encoded by 272.
- ATP + D-Fructose -> ADP + H+ + D-fructose-6-phosphate in the cytosol. ATP:D-fructose 6-phosphotransferase (EC 2.7.1.1, 2.7.1.4), encoded by 3649.
- D-mannose-6-phosphate <-> D-fructose-6-phosphate in the cytosol. D-mannose-6-phosphate aldose-ketose-isomerase (EC 5.3.1.8), encoded by 1542 or 3464.
- D-glucose-6-phosphate <-> D-fructose-6-phosphate in the cytosol. D-glucose-6-phosphate aldose-ketose-isomerase (EC 5.3.1.9), encoded by 2977.
- PPi + D-fructose-6-phosphate <-> Phosphate + H+ + D-fructose-1,6-bisphosphate in the cytosol. diphosphate:D-fructose-6-phosphate 1-phosphotransferase (EC 2.7.1.90), no gene assigned.
- 13-methyl-3-hydroxy-tetra-decanoyl-ACP <-> H2O + 13-methyl-trans-tetra-dec-2-enoyl-ACP in the cytosol. 13-methyl-3-hydroxy-tetra-decanoyl-ACP hydro-lyase (EC 4.2.1.0), encoded by 1960.
- ATP + 1,2-Diisoheptadecanoyl-sn-glycerol <-> ADP + 1,2-diisoheptadecanoyl-sn-glycerol 3-phosphate in the cytosol. isoheptadecanoyl-Diacylglycerol kinase (EC 2.7.1.107), encoded by 2042 or 292.
- CTP + 1,2-diisoheptadecanoyl-sn-glycerol 3-phosphate -> PPi + H+ + CDP-1,2-diisoheptadecanoylglycerol in the cytosol. isoheptadecanoyl-phosphatidate cytidylyltransferase (EC 2.7.7.41), encoded by 983.
- R-3-Hydroxyoctadecanoyl-acyl-carrierprotein- <-> H2O + trans-octadec-2-enoyl-[acyl-carrier protein] in the cytosol. 3-hydroxyacyl-[acyl-carrier-protein] dehydratase (n-C18:0) (EC 4.2.1.61), encoded by 988.
- 10-methyl-3-hydroxy-dodecanoyl-ACP <-> H2O + 10-methyl-trans-dodec-2-enoyl-ACP in the cytosol. 10-methyl-3-hydroxy-dodecanoyl-ACP hydro-lyase (EC 4.2.1.0), encoded by 988 or 1960.
- hexadecanoyl-acp + Malonyl-acyl-carrierprotein- -> CO2 + ACP + 3-Oxooctodecanoyl-ACP in the cytosol. 3-Oxooctodecanoyl-ACP:malonyl-[acyl-carrier-protein] C-acyltransferase (decarboxylating) (EC 2.3.1.0), encoded by 2453 or 1666.
- NADPH + H+ + 3-Oxooctodecanoyl-ACP <-> NADP + 3-Hydroxyoctodecanoyl-ACP in the cytosol. 3-Hydroxyoctodecanoyl-ACP:NADP+ oxidoreductase (EC 1.1.1.0), encoded by 1664.
- 3-Hydroxyoctodecanoyl-ACP <-> H2O + trans-Octodec-2-enoyl-ACP in the cytosol. trans-Octodec-2-enoyl-ACP hydro-lyase (EC 4.2.1.0), encoded by 988.
- NADH + H+ + trans-Octodec-2-enoyl-ACP -> NAD + Octodecanoyl-ACP in the cytosol. trans-Octodec-2-enoyl-ACP:NAD+ oxidoreductase (A-specific) (EC 1.3.1.0), no gene assigned.
- 24 UDP-N-acetylglucosamine + Isopentadecanoyllipoteichoic acid (n=24), linked, unsubstituted <-> 24 UDP + Isopentadecanoyllipoteichoic acid (n=24), linked, N-acetyl-D-glucosamine in the cytosol. isopentadecanoyl-lipoteichoic acid synthesis (n=24), linked, N-acetylglucosamine substituted (EC 2.7.8.-), encoded by 953.
- NADH + 2 O2 + 2 NO -> NAD + H+ + 2 Nitrate in the cytosol. nitric oxide, NAD(P)H2:oxygen oxidoreductase (EC 1.14.12.17), encoded by 3138.
- ATP + 1,2-Dianteisopentadecanoyl-sn-glycerol <-> ADP + 1,2-dianteisopentadecanoyl-sn-glycerol 3-phosphate in the cytosol. anteisopentadecanoyl-Diacylglycerol kinase (EC 2.7.1.107), encoded by 2042 or 292.
- CTP + 1,2-dianteisopentadecanoyl-sn-glycerol 3-phosphate -> PPi + H+ + CDP-1,2-dianteisopentadecanoylglycerol in the cytosol. anteisopentadecanoyl-phosphatidate cytidylyltransferase (EC 2.7.7.41), encoded by 983.
- 9-methyl-3-hydroxy-decanoyl-ACP <-> H2O + 9-methyl-trans-dec-2-enoyl-ACP in the cytosol. 9-methyl-3-hydroxy-decanoyl-ACP hydro-lyase (EC 4.2.1.0), encoded by 1960.
- H2O + 2-Acyl-sn-glycero-3-phosphoethanolamine tetradec-7-enoyl -> H+ + Glycerophosphoethanolamine + tetradecenoate in the cytosol. Lysophospholipase L2 (2-acylglycerophosphoethanolamine, n-C14:1) (EC 3.1.1.5), encoded by 465 or 1262 or 2939.
- ATP + CoA + fa1 -> PPi + AMP + fa1coa in the cytosol. FACOAL140(ISO) (EC 6.2.1.3), encoded by 2502 or 3251 or 2279 or 2454 or 744 or 2455 or 781.
- NADPH + 2 O2 + 2 NO -> NADP + H+ + 2 Nitrate in the cytosol. nitric oxide, NADPH2:oxygen oxidoreductase (EC 1.14.12.17), encoded by 3138.
- Isopentenyldiphosphate + pendp -> PPi + H+ + all-trans-Hexaprenyl diphosphate in the cytosol. PPTT (EC 2.5.1.-, 2.5.1.33), encoded by 559.
- Isopentenyldiphosphate + all-trans-Hexaprenyl diphosphate -> PPi + H+ + all-trans-Heptaprenyl diphosphate in the cytosol. trans-hexaprenyltranstransferase (EC 2.5.1.-, 2.5.1.30), encoded by 559.
- ATP + CoA + fa11 -> PPi + AMP + fa11coa in the cytosol. FACOAL170(ISO) (EC 6.2.1.3), encoded by 2502 or 3251 or 2279 or 2454 or 744 or 2455 or 781.
- H2O + H+ + L-2-Lysophosphatidylethanolamine -> Glycerophosphoethanolamine + ocdca in the cytosol. Lysophospholipase L1 (2-acylglycerophosphoethanolamine, n-C18:0) (periplasm) (EC 3.1.1.5), encoded by 465 or 1262 or 2939.
- 4-methyl-3-hydroxy-hexanoyl-ACP <-> H2O + 4-methyl-trans-hex-2-enoyl-ACP in the cytosol. 4-methyl-3-hydroxy-hexanoyl-ACP hydro-lyase (EC 4.2.1.0), encoded by 988 or 1960.
- 24 UDP-N-acetylglucosamine + Stearoyllipoteichoic acid (n=24), linked, unsubstituted <-> 24 UDP + Stearoyllipoteichoic acid (n=24), linked, N-acetyl-D-glucosamine in the cytosol. stearoyl-lipoteichoic acid synthesis (n=24), linked, N-acetylglucosamine substituted (EC 2.7.8.-), encoded by 953.
- ATP + CoA + fa3 -> PPi + AMP + fa3coa in the cytosol. FACOAL150(ISO) (EC 6.2.1.3), encoded by 2502 or 3251 or 2279 or 2454 or 744 or 2455 or 781.
- NAD + 3-Hydroxyisobutyrate <-> NADH + H+ + 3-Oxo-2-methylpropanoate in the cytosol. 3-Hydroxy-2-methylpropanoate:NAD+ oxidoreductase (EC 1.1.1.31), encoded by 1681 or 1248 or 555 or 3218.
- NAD + CoA + 3-Oxo-2-methylpropanoate <-> NADH + CO2 + Propionyl-CoA in the cytosol. 2-Methyl-3-oxopropanoate:NAD+ oxidoreductase (CoA-propanoylating) (EC 1.2.1.27), encoded by 3217.
- NAD + Dihydrolipoamide <-> NADH + H+ + Lipoamide in the cytosol. Dihydrolipoamide:NAD+ oxidoreductase (EC 1.8.1.4), encoded by 2898.
- 24 UDP-N-acetylglucosamine + Isohexadecanoyllipoteichoic acid (n=24), linked, unsubstituted <-> 24 UDP + Isohexadecanoyllipoteichoic acid (n=24), linked, N-acetyl-D-glucosamine in the cytosol. isohexadecanoyl-lipoteichoic acid synthesis (n=24), linked, N-acetylglucosamine substituted (EC 2.7.8.-), encoded by 953.
- H2O + 2-tetradec-7-enoyl-sn-glycerol 3-phosphate -> 2 H+ + Glycerol-3-phosphate + tetradecenoate in the cytosol. Lysophospholipase L2 (2-acylglycerophosphotidate, n-C14:1) (EC 3.1.1.5), encoded by 465 or 1262 or 2939.
- H2O + three disacharide linked murein units (tetrapeptide crosslinked tetrapeptide (A2pm->D-ala) & tetrapeptide corsslinked tetrapeptide (A2pm->D-ala)) (middle of chain) <-> three disacharide linked murein units (tetrapeptide crosslinked tetrapeptide (A2pm->D-ala), one uncrosslinked tetrapaptide) (middle of chain) in the cytosol. murein D,D-endopeptidase (murein4px4px4p) (periplasm), encoded by 1771 or 1826.
- ATP + 1,2-Diacyl-sn-glycerol didodecanoyl -> ADP + 1,2-didodecanoyl-sn-glycerol 3-phosphate in the cytosol. diacylglycerol kinase (n-C12:0) (EC 2.7.1.107), encoded by 2042 or 292.
- CTP + 1,2-didodecanoyl-sn-glycerol 3-phosphate -> PPi + H+ + CDP-1,2-didodecanoylglycerol in the cytosol. CDP-diacylglycerol synthetase (n-C12:0) (EC 2.7.7.41), encoded by 983.
- H2O + XTP -> Phosphate + H+ + XDP in the cytosol. nucleoside-triphosphatase (XTP) (EC 3.6.1.-, 3.6.1.15), encoded by 3869.
- H2O + GppppG <-> 2 GDP in the cytosol. Gp4G hydrolase, encoded by 759.
- H+ + Tartrate -> CO2 + Glycerate in the cytosol. (R,R)-tartrate carboxy-lyase (D-glycerate-forming) (EC 4.1.1.73), encoded by 2019.
- ATP + NH3 + Undecaprenyl-diphospho-N-acetylmuramoyl--N-acetylglucosamine-L-ala-D-glu-meso-2-6-diaminopimeloyl-D-ala-D-ala -> ADP + Phosphate + H+ + Undecaprenyl-diphospho-N-acetylmuramoyl-(N-acetylglucosamine)-L-alanyl-D-glutaminyl-meso-2,6-diaminopimeloyl-D-alanyl-D-alanine in the cytosol. Undecaprenyl-diphospho-N-acetylmuramoyl-(N-acetylglucosamine)- (EC 6.3.1.2), encoded by 3079.
- Phosphate + Maltohexaose <-> Glucose-1-phosphate + Maltopentaose in the cytosol. Maltodextrin phosphorylase (maltohexaose), encoded by 1473.
- Phosphate + Maltopentaose <-> Glucose-1-phosphate + Maltotetraose in the cytosol. Maltodextrin phosphorylase (maltopentaose), encoded by 1473.
- Phosphate + Glycogen <-> Glucose-1-phosphate + glycogen(n-1) in the cytosol. 1,4-alpha-glucan-branching enzyme, encoded by 1473.
- ADPglucose + glycogen(n-1) <-> ADP + Glycogen in the cytosol. glycogen synthase (ADPGlc) (EC 2.4.1.21), encoded by 228.
- (R)-3-hydroxy-cis-myristol-7-eoyl-[acyl-carrier protein] <-> H2O + trans-3-cis-7-myristoleoyl-[acyl-carrier protein] in the cytosol. 3-hydroxyacyl-[acyl-carrier-protein] dehydratase (n-C14:1) (EC 4.2.1.61), encoded by 988 or 1960.
- H2O + Acetamide -> NH3 + Acetate in the cytosol. Acetamide amidohydrolase (EC 3.5.1.4), encoded by 3639.
- 24 UDP-N-acetylglucosamine + Myristoyllipoteichoic acid (n=24), linked, unsubstituted <-> 24 UDP + Myristoyllipoteichoic acid (n=24), linked, N-acetyl-D-glucosamine in the cytosol. myristoyl-lipoteichoic acid synthesis (n=24), linked, N-acetylglucosamine substituted (EC 2.7.8.-), encoded by 953.
- NADP + Protein dithiol <-> NADPH + H+ + Protein disulfide in the cytosol. protein-dithiol:NADP+ oxidoreductase (EC 1.8.1.8), encoded by 3818.
- H2O + Cystathionine -> NH3 + Pyruvate + Homocysteine in the cytosol. Cystathionine L-homocysteine-lyase (deaminating) (EC 4.4.1.8), encoded by 3075.
- H2O + NAD + AIR <-> NADH + 2 Formate + 4 H+ + 4-Amino-5-phosphomethyl-2-methylpyrimidine in the cytosol. 4-amino-2-methyl-5-phosphomethylpyrimidine synthetase, encoded by 92.
- ATP + 1,2-Diisotetradecanoyl-sn-glycerol <-> ADP + 1,2-diisotetradecanoyl-sn-glycerol 3-phosphate in the cytosol. isotetradecanoyl-Diacylglycerol kinase (EC 2.7.1.107), encoded by 2042 or 292.
- CTP + 1,2-diisotetradecanoyl-sn-glycerol 3-phosphate -> PPi + H+ + CDP-1,2-diisotetradecanoylglycerol in the cytosol. isotetradecanoyl-phosphatidate cytidylyltransferase (EC 2.7.7.41), encoded by 983.
- 24 UDP-N-acetylglucosamine + Isotetradecanoyllipoteichoic acid (n=24), linked, unsubstituted <-> 24 UDP + Isotetradecanoyllipoteichoic acid (n=24), linked, N-acetyl-D-glucosamine in the cytosol. isotetradecanoyl-lipoteichoic acid synthesis (n=24), linked, N-acetylglucosamine substituted (EC 2.7.8.-), encoded by 953.
- ATP + PPi + H+ <-> ADP + Triphosphate in the cytosol. polyphosphate kinase (EC 2.7.4.1), encoded by 850.
- H2O + Triphosphate -> Phosphate + PPi + 2 H+ in the cytosol. Triphosphate phosphohydrolase (EC 3.6.1.1, 3.6.1.25), encoded by 624.
- AMP + Triphosphate <-> ADP + PPi in the cytosol. adenylate kinase (Inorganic triphosphate), encoded by 2561.
- 2 ATP + Reduced-Flavoproteins + 2 Cbi(II) <-> 3 H+ + 2 Triphosphate + 2 Adenosyl cobinamide + Oxidized-Flavoproteins in the cytosol. rxn42230_c0 (EC 2.5.1.17), encoded by 1579.
- H2O + TTP -> PPi + 2 H+ + dTMP in the cytosol. Nucleoside triphosphate pyrophosphorylase (dttp) (EC 3.6.1.-), encoded by 775.
- ATP + 1,2-Diacyl-sn-glycerol ditetradecanoyl -> ADP + 1,2-ditetradecanoyl-sn-glycerol 3-phosphate in the cytosol. diacylglycerol kinase (n-C14:0) (EC 2.7.1.107), encoded by 2042 or 292.
- 2-Oxobutyrate + 2-Hydroxyethyl-ThPP <-> TPP + 2-Aceto-2-hydroxybutanoate in the cytosol. (S)-2-Aceto-2-hydroxybutanoate pyruvate-lyase (carboxylating) (EC 2.2.1.6), encoded by 488 and 487.
- NAD + 4-(Phosphonooxy)-threonine -> NADH + CO2 + 3-Amino-2-oxopropyl phosphate in the cytosol. 4-(phosphonooxy)threonine:NAD oxidoreductase (EC 1.1.1.262), encoded by 762.
- ATP + 1,2-Diacyl-sn-glycerol dihexadec-9-enoyl -> ADP + 1,2-dihexadec-9-enoyl-sn-glycerol 3-phosphate in the cytosol. diacylglycerol kinase (n-C16:1) (EC 2.7.1.107), encoded by 2042 or 292.
- CTP + 1,2-dihexadec-9-enoyl-sn-glycerol 3-phosphate -> PPi + H+ + CDP-1,2-dihexadec-9-enoylglycerol in the cytosol. CDP-diacylglycerol synthetase (n-C16:1) (EC 2.7.7.41), encoded by 983.
- H2O + 5-Hydroxyisourate -> CO2 + H+ + (R)-Allantoin in the cytosol. rxn04132, no gene assigned.
- H2O + 5-Hydroxyisourate -> CO2 + H+ + Allantoin in the cytosol. rxn04133, no gene assigned.
- NH3 + Glyoxalate -> H2O + Iminoglycine in the cytosol. RXN-13329, no gene assigned.
- Enterobactin + fe3 -> Fe-enterochlin in the extracellular. enterobactin Fe(III) binding (spontaneous), no gene assigned.
- 0.516638 dATP + 0.516638 dGTP + 0.516638 dCTP + 0.516638 TTP -> DNA + 2.06655 PPi in the cytosol. DNA synthesis, encoded by 3091 or 714 or 1627 or 3393 or 3826 or 3249 or (1637 and 184 and 992 and 1381 and 3 and 3545 and 1778 and 2108 and 1380 and 1 and 1843 and 1670 and 2568).
- 0.524496 ATP + 0.644609 GTP + 0.400378 CTP + 0.432409 UTP -> mRNA + 2.00189 PPi in the cytosol. mRNA synthesis, encoded by (3612 or 3611) and 2623 and 713 and 3468 and (3612 or 3611) and 1698 and 2457.
- ATP + H2O -> H+ + ADP + Phosphate in the cytosol. biomass, no gene assigned.
- NADH + O2 + H+ + Benzoate -> NAD + 1,2-Dihydroxycyclohexa-3,5-diene-1-carboxylate in the cytosol. benzoate,NADH:oxygen oxidoreductase (1,2-hydroxylating) (EC 1.14.12.10), no gene assigned.
- NAD + 1,2-Dihydroxycyclohexa-3,5-diene-1-carboxylate -> NADH + CO2 + Catechol in the cytosol. 1,6-dihydroxycyclohexa-2,4-diene-1-carboxylate:NAD+ oxidoreductase (EC 1.3.1.25), no gene assigned.
- NAD + L-Iditol <-> NADH + H+ + L-Sorbose in the cytosol. L-iditol:NAD+ 2-oxidoreductase (EC 1.1.1.14), no gene assigned.
- Citrate <-> Isocitrate in the cytosol. citrate hydroxymutase (EC 4.2.1.3), no gene assigned.
- H2O + [Pyruvate kinase] phosphate <-> Phosphate + H+ + [Pyruvate kinase] in the cytosol. [Pyruvate kinase] phosphate phosphohydrolase (EC 3.1.3.49), no gene assigned.
- H2O + O2 + Dimethylglycine -> H2O2 + Formaldehyde + Sarcosine in the cytosol. N,N-Dimethylglycine:oxygen oxidoreductase (demethylating) (EC 1.5.3.10), no gene assigned.
- 2 NADP + (+/-)-trans-Acenaphthene-1,2-diol <-> 2 NADPH + 2 H+ + Acenaphthoquinone in the cytosol. (+/-)-trans-acenaphthene-1,2-diol:NADP+ oxidoreductase (EC 1.10.1.1), no gene assigned.
- ATP + [Isocitrate dehydrogenase (NADP+)] <-> ADP + H+ + [Isocitrate dehydrogenase (NADP+)] phosphate in the cytosol. ATP:[isocitrate dehydrogenase (NADP+)] phosphotransferase (EC 2.7.11.5), no gene assigned.
- NADPH + H+ + 3-oxohexadecanoyl-acp -> 3-hydroxypalmitoyl-acp + NADP in the cytosol. 3-oxoacyl-[acyl-carrier-protein] reductase, no gene assigned.
- 3-hydroxypalmitoyl-acp -> H2O + (2E)-Hexadecenoyl-[acp] in the cytosol. 3-hydroxyacyl-thioester dehydratase, no gene assigned.
- NADPH + H+ + 3-oxododecanoyl-acp -> NADP + 3-hydroxydodecanoyl-acp in the cytosol. 3-oxoacyl-[acyl-carrier-protein] reductase, no gene assigned.
- 3-hydroxydodecanoyl-acp -> H2O + (2E)-Dodecenoyl-[acp] in the cytosol. 3-hydroxyacyl-[acyl-carrier-protein] dehydrase, no gene assigned.
- ATP + H2CO3 + Holo-[carboxylase] -> ADP + Phosphate + H+ + Carboxybiotin-carboxyl-carrier protein in the cytosol. biotin-carboxyl-carrier-protein:carbon-dioxide ligase (ADP-forming) (EC 6.3.4.14), encoded by 3821 and 3423 and 3822.
- Acetyl-CoA + Carboxybiotin-carboxyl-carrier protein -> Malonyl-CoA + Holo-[carboxylase] in the cytosol. Acetyl-CoA:carbon-dioxide ligase (ADP-forming) (EC 6.4.1.2), encoded by 993 and 2443.
- NADH + 2 H+ + Riboflavin <-> NAD + Reduced riboflavin in the cytosol. reduced-riboflavin:NAD+ oxidoreductase (EC 1.5.1.30, 1.5.1.41), encoded by 3498.
- NADP + Reduced riboflavin <-> NADPH + 2 H+ + Riboflavin in the cytosol. reduced-riboflavin:NADP+ oxidoreductase (EC 1.5.1.30, 1.5.1.41), encoded by 3498.
- NADP + H+ + Reducedferredoxin <-> NADPH + Oxidizedferredoxin in the cytosol. Ferredoxin:NADP+ oxidoreductase (EC 1.18.1.2), encoded by 2566.
- NADPH + 2 Oxidizedferredoxin -> NADP + H+ + 2 Reducedferredoxin in the cytosol. Ferredoxin:NADP+ oxidoreductase (EC 1.18.1.2), encoded by 2566.